E. coli iJR904 (bioasp/meneco-pp): Membrane Lipid Metabolism
Organism: an organism or community that the file does not name
26 reactions.
The model file names no subsystems; reactions are grouped by the subsystem or pathway that their identifiers have in BiGG, VMH, KEGG or MetaCyc, so a group may be only a fragment of its pathway.

1. Acyl-CoA dehydrogenase (octanoyl-CoA) (ACOAD3f), EC 1.3.3.6, 1.3.8.7, 1.3.8.8
   FAD + Octanoyl-CoA (n-C8:0CoA) <=> Trans-Oct-2-enoyl-CoA + FADH2  (cytosol)

2. 3-hydroxyacyl-CoA dehydratase (3-hydroxyoctanoyl-CoA) (ECOAH3), EC 4.2.1.17, 4.2.1.74
   (S)-3-Hydroxyoctanoyl-CoA <=> Trans-Oct-2-enoyl-CoA + H2O  (cytosol)

3. Acyl-CoA dehydrogenase (dodecanoyl-CoA) (ACOAD5f), EC 1.3.3.6, 1.3.8.7, 1.3.8.8
   Dodecanoyl-CoA (n-C12:0CoA) + FAD <=> FADH2 + Trans-Dodec-2-enoyl-CoA  (cytosol)

4. 3-hydroxyacyl-CoA dehydratase (3-hydroxydodecanoyl-CoA) (ECOAH5), EC 4.2.1.17, 4.2.1.74
   (S)-3-Hydroxydodecanoyl-CoA <=> H2O + Trans-Dodec-2-enoyl-CoA  (cytosol)

5. Acyl-CoA dehydrogenase (tetradecanoyl-CoA) (ACOAD6f), EC 1.3.3.6, 1.3.8.7, 1.3.8.8
   FAD + Tetradecanoyl-CoA (n-C14:0CoA) <=> FADH2 + Trans-Tetradec-2-enoyl-CoA  (cytosol)

6. Acyl-CoA dehydrogenase (hexadecanoyl-CoA) (ACOAD7f), EC 1.3.3.6, 1.3.8.7, 1.3.8.8
   FAD + Palmitoyl-CoA (n-C16:0CoA) <=> FADH2 + Trans-Hexadec-2-enoyl-CoA  (cytosol)

7. Acyl-CoA dehydrogenase (octadecanoyl-CoA) (ACOAD8f)
   FAD + Stearoyl-CoA (n-C18:0CoA) <=> FADH2 + Trans-Octadec-2-enoyl-CoA  (cytosol)

8. 3-hydroxyacyl-CoA dehydratase (3-hydroxyoctadecanoyl-CoA) (ECOAH8), EC 4.2.1.134, 4.2.1.17
   (S)-3-Hydroxyoctadecanoyl-CoA <=> Trans-Octadec-2-enoyl-CoA + H2O  (cytosol)

9. 3-hydroxyacyl-CoA dehydratase (3-hydroxybutanoyl-CoA) (ECOAH1), EC 4.2.1.150, 4.2.1.17, 4.2.1.55
   (S)-3-Hydroxybutanoyl-CoA <=> H2O + Crotonoyl-CoA  (cytosol)

10. 3-hydroxyacyl-CoA dehydratase (3-hydroxyhexanoyl-CoA) (ECOAH2), EC 4.2.1.17, 4.2.1.74
   (S)-3-Hydroxyhexanoyl-CoA <=> H2O + Trans-Hex-2-enoyl-CoA  (cytosol)

11. 3-hydroxyacyl-CoA dehydratase (3-hydroxydecanoyl-CoA) (ECOAH4), EC 4.2.1.17, 4.2.1.74
   (S)-3-Hydroxydecanoyl-CoA <=> H2O + Trans-Dec-2-enoyl-CoA  (cytosol)

12. 3-hydroxyacyl-CoA dehydrogenase (acetoacetyl-CoA) (HACD1i), EC 1.1.1.35
   (S)-3-Hydroxybutanoyl-CoA + NAD+ => H+ + Acetoacetyl-CoA + NADH  (cytosol)

13. Acetyl-CoA C-acetyltransferase (ACACT1r), EC 2.3.1.9
   2 Acetyl-CoA <=> CoA + Acetoacetyl-CoA  (cytosol)

14. 3-ketoacyl-CoA thiolase (KAT1), EC 2.3.1.9
   Acetoacetyl-CoA + CoA => 2 Acetyl-CoA  (cytosol)

15. Acetyl-CoA carboxylase (ACCOAC), EC 6.4.1.2
   Acetyl-CoA + ATP C10H12N5O13P3 + Bicarbonate => ADP C10H12N5O10P2 + Malonyl CoA C24H33N7O19P3S + H+ + Phosphate  (cytosol)

16. Malonyl-CoA-ACP transacylase (MCOATA), EC 2.3.1.-, 2.3.1.0, 2.3.1.39
   ACP + Malonyl CoA C24H33N7O19P3S <=> Malonyl-[acyl-carrier protein] + CoA  (cytosol)

17. Beta-ketoacyl-ACP synthase (KAS14), EC 2.3.1.-, 2.3.1.179, 2.3.1.180
   Acetyl-ACP + H+ + Malonyl-[acyl-carrier protein] => CO2 + ACP + Acetoacetyl-ACP  (cytosol)

18. Acetyl-CoA ACP transacylase (ACOATA), EC 2.3.1.-, 2.3.1.179, 2.3.1.180
   ACP + Acetyl-CoA <=> Acetyl-ACP + CoA  (cytosol)

19. Malonyl-ACP decarboxylase (MACPD), EC 2.3.1, 4.1.1.87
   H+ + Malonyl-[acyl-carrier protein] => CO2 + Acetyl-ACP  (cytosol)

20. 3-hydroxyacyl-CoA dehydrogenase (3-oxohexanoyl-CoA) (HACD2i), EC 1.1.1.211, 1.1.1.35
   (S)-3-Hydroxyhexanoyl-CoA + NAD+ => H+ + NADH + 3-Oxohexanoyl-CoA  (cytosol)

21. 3-hydroxyacyl-CoA dehydrogenase (3-oxooctanoyl-CoA) (HACD3i), EC 1.1.1.211, 1.1.1.35
   (S)-3-Hydroxyoctanoyl-CoA + NAD+ => H+ + 3-Oxooctanoyl-CoA + NADH  (cytosol)

22. 3-hydroxyacyl-CoA dehydrogenase (3-oxodecanoyl-CoA) (HACD4i), EC 1.1.1.211, 1.1.1.35
   (S)-3-Hydroxydecanoyl-CoA + NAD+ => H+ + 3-Oxodecanoyl-CoA + NADH  (cytosol)

23. 3-hydroxyacyl-CoA dehydrogenase (3-oxododecanoyl-CoA) (HACD5i), EC 1.1.1.211, 1.1.1.35
   (S)-3-Hydroxydodecanoyl-CoA + NAD+ => H+ + 3-Oxododecanoyl-CoA + NADH  (cytosol)

24. 3-hydroxyacyl-CoA dehydrogenase (3-oxotetradecanoyl-CoA) (HACD6i), EC 1.1.1.211, 1.1.1.35
   (S)-3-Hydroxytetradecanoyl-CoA + NAD+ => H+ + 3-Oxotetradecanoyl-CoA + NADH  (cytosol)

25. 3-hydroxyacyl-CoA dehydrogenase (3-oxohexadecanoyl-CoA) (HACD7i), EC 1.1.1.211, 1.1.1.35
   (S)-3-Hydroxyhexadecanoyl-CoA + NAD+ => H+ + 3-Oxohexadecanoyl-CoA + NADH  (cytosol)

26. 3-hydroxyacyl-CoA dehydrogenase (3-oxooctadecanoyl-CoA) (HACD8i), EC 1.1.1.35
   (S)-3-Hydroxyoctadecanoyl-CoA + NAD+ => H+ + 3oodcoa + NADH  (cytosol)